Fatty acid oxidation in Gordonia terrae C-6
Subsystem of AGORA 1.03 Gordonia terrae C-6, a genome-scale metabolic model of Gordonia terrae C-6. It holds 9 reactions and 21 genes.

- Acetyl-CoA + Butanoyl-CoA ⇌ 3-Oxohexanoyl-CoA + CoA in the cytosol. acetyl-CoA C-acyltransferase (butanoyl-CoA) (r) (EC 2.3.1.16, 2.3.1.9), encoded by ((g.31992.CDS.2474)) or ((g.31992.CDS.87 or g.31992.CDS.915 or g.31992.CDS.2204 or g.31992.CDS.2311 or g.31992.CDS.3086 or g.31992.CDS.2045 or g.31992.CDS.3125 or g.31992.CDS.1524 or g.31992.CDS.6 or g.31992.CDS.1746)) or ((g.31992.CDS.2325 or g.31992.CDS.1746 or g.31992.CDS.3687 or g.31992.CDS.1524 or g.31992.CDS.3125 or g.31992.CDS.2003 or g.31992.CDS.3086 or g.31992.CDS.2311 or g.31992.CDS.915)).
- Acetyl-CoA + Hexanoyl-CoA (n-C6:0CoA) ⇌ 3-Oxooctanoyl-CoA + CoA in the cytosol. acetyl-CoA C-acyltransferase (hexanoyl-CoA) (r) (EC 2.3.1.9), encoded by ((g.31992.CDS.2474)) or ((g.31992.CDS.1746 or g.31992.CDS.1524 or g.31992.CDS.6 or g.31992.CDS.2045 or g.31992.CDS.3125 or g.31992.CDS.87 or g.31992.CDS.2204 or g.31992.CDS.915 or g.31992.CDS.3086 or g.31992.CDS.2311)).
- Acetyl-CoA + Octanoyl-CoA (n-C8:0CoA) ⇌ 3-Oxodecanoyl-CoA + CoA in the cytosol. acetyl-CoA C-acyltransferase (octanoyl-CoA) (r) (EC 2.3.1.16, 2.3.1.9), encoded by ((g.31992.CDS.2474)) or ((g.31992.CDS.1746 or g.31992.CDS.1524 or g.31992.CDS.6 or g.31992.CDS.3125 or g.31992.CDS.2045 or g.31992.CDS.87 or g.31992.CDS.2311 or g.31992.CDS.3086 or g.31992.CDS.2204 or g.31992.CDS.915)).
- Acetyl-CoA + Decanoyl-CoA (n-C10:0CoA) ⇌ 3-Oxododecanoyl-CoA + CoA in the cytosol. acetyl-CoA C-acyltransferase (decanoyl-CoA) (r) (EC 2.3.1.9), encoded by ((g.31992.CDS.2474)) or ((g.31992.CDS.3125 or g.31992.CDS.2045 or g.31992.CDS.87 or g.31992.CDS.3086 or g.31992.CDS.2311 or g.31992.CDS.2204 or g.31992.CDS.915 or g.31992.CDS.1746 or g.31992.CDS.1524 or g.31992.CDS.6)).
- Acetyl-CoA + Dodecanoyl-CoA (n-C12:0CoA) ⇌ 3-Oxotetradecanoyl-CoA + CoA in the cytosol. acetyl-CoA C-acyltransferase (dodecanoyl-CoA) (r) (EC 2.3.1.16, 2.3.1.9), encoded by ((g.31992.CDS.2474)) or ((g.31992.CDS.2045 or g.31992.CDS.3125 or g.31992.CDS.2204 or g.31992.CDS.915 or g.31992.CDS.3086 or g.31992.CDS.2311 or g.31992.CDS.87 or g.31992.CDS.1746 or g.31992.CDS.6 or g.31992.CDS.1524)).
- Acetyl-CoA + Tetradecanoyl-CoA (n-C14:0CoA) ⇌ 3-oxopalmitoyl-CoA(4-) + CoA in the cytosol. acetyl-CoA C-acyltransferase (tetradecanoyl-CoA) (r) (EC 2.3.1.155, 2.3.1.16, 2.3.1.9), encoded by ((g.31992.CDS.2474)) or ((g.31992.CDS.6 or g.31992.CDS.1524 or g.31992.CDS.1746 or g.31992.CDS.3086 or g.31992.CDS.2311 or g.31992.CDS.915 or g.31992.CDS.2204 or g.31992.CDS.87 or g.31992.CDS.3125 or g.31992.CDS.2045)).
- Acetyl-CoA + ATP + Bicarbonate → ADP + H+ + Malonyl-CoA + phosphate in the cytosol. Acetyl Coenzyme A Carboxylase (EC 6.4.1.2), encoded by g.31992.CDS.3451.
- acyl carrier protein + Malonyl-CoA ⇌ CoA + Malonyl-[acyl-carrier protein] in the cytosol. Malonyl Coenzyme A-Acp Transacylase (EC 2.3.1.-, 2.3.1.0, 2.3.1.39), encoded by g.31992.CDS.254 or g.31992.CDS.4207.
- acyl carrier protein + Acetyl-CoA ⇌ Acetyl-ACP + CoA in the cytosol. Acetyl Coenzyme A Acp Transacylase (EC 2.3.1.-, 2.3.1.179, 2.3.1.180), encoded by (g.31992.CDS.415) and (g.31992.CDS.3419 or g.31992.CDS.596 or g.31992.CDS.3716).